One subsystem of Path2Models BMID000000141126, a genome-scale metabolic model of Propionibacterium freudenreichii subsp. shermanii (strain ATCC 9614 / CIP 103027 / CIRM-BIA1): 4 reactions and 2 genes.
The model assigns no subsystems; reactions are grouped by the KEGG pathway of their KEGG reaction, so a group may be only a fragment of its pathway. Arrows are two-way because the pipeline did not curate directions.

reaction | equation | compartment | EC | gene rule | PMID
alpha-Pinene dehydrogenase | H2O + Myrtenol + an oxidized electron acceptor <=> AH2 + dioxygen + alpha-pinene | intracellular | 1.14.-.- | PFREUD_23710 | -
alpha-Pinene monooxygenase | H2O + pinocarveol <=> 2 H(+) + dioxygen + alpha-pinene + 2 e(-) | intracellular | 1.14.-.- | PFREUD_23710 | -
trans-2-Methyl-5-isopropylhexa-2,5-dienoyl-CoA hydro-lyase | 3-Hydroxy-2,6-dimethyl-5-methylene-heptanoyl-CoA <=> trans-2-Methyl-5-isopropylhexa-2,5-dienoyl-CoA + H2O | intracellular | 4.2.1.17 | PFREUD_06950 | -
cis-2-Methyl-5-isopropylhexa-2,5-dienoyl-CoA hydro-lyase | 3-Hydroxy-2,6-dimethyl-5-methylene-heptanoyl-CoA <=> cis-2-Methyl-5-isopropylhexa-2,5-dienoyl-CoA + H2O | intracellular | 4.2.1.17 | PFREUD_06950 | -

Genes: PFREUD_23710, PFREUD_06950

Subsystem: Limonene and pinene degradation